Valine, leucine and isoleucine degradation in Ligilactobacillus agilis
Subsystem of Lactobacillus agilis strain UMNLA3 (Tjmoutinho/Lactobacillus), a genome-scale metabolic model of Ligilactobacillus agilis. It holds 4 reactions and 2 genes.
The model file names no subsystems; reactions are grouped by the subsystem or pathway that their identifiers have in BiGG, VMH, KEGG or MetaCyc, so a group may be only a fragment of its pathway.

1. L-Isoleucine:2-oxoglutarate aminotransferase (rxn01575_c), EC 2.6.1.42
   2-Oxoglutarate + L-Isoleucine ⇌ L-Glutamate + 3MOP  (cytosol)
   Genes: 1601_._12_._peg_._1019

2. L-Valine:2-oxoglutarate aminotransferase (rxn00903_c), EC 2.6.1.42, 2.6.1.6
   2-Oxoglutarate + L-Valine ⇌ L-Glutamate + 3-Methyl-2-oxobutanoate  (cytosol)
   Genes: 1601_._12_._peg_._1019

3. L-Leucine:2-oxoglutarate aminotransferase (rxn00806_c), EC 2.6.1.42, 2.6.1.6, 2.6.1.67
   2-Oxoglutarate + L-Leucine ⇌ L-Glutamate + 4MOP  (cytosol)
   Genes: 1601_._12_._peg_._1019

4. acetyl-CoA:propanoyl-CoA 2-C-acetyltransferase (rxn00676_c), EC 2.3.1.16, 2.3.1.9
   Acetyl-CoA + Propionyl-CoA ⇌ CoA + 2-Methylacetoacetyl-CoA  (cytosol)
   Genes: 1601_._12_._peg_._1359